A KEGG organism pathway
Organism: Guyparkeria halophila (Prokaryotes > Bacteria > other Gammaproteobacteria > Guyparkeria)
Projected from a reference pathway through KEGG orthologs, so not all of it need apply to this organism.

[Reaction sequence 1 (genes listed for only part of it)]
(1) CO2 + D-Ribulose 1,5-bisphosphate => 3-Phospho-D-glycerate. D-Ribulose 1,5-bisphosphate + CO2 + H2O <=> 2 3-Phospho-D-glycerate (R00024, EC 4.1.1.39). Catalysed by ribulose-bisphosphate carboxylase large chain: GM160_03945; ribulose-bisphosphate carboxylase small chain: GM160_03940.
(2) 3-Phospho-D-glycerate <=> 3-Phospho-D-glyceroyl phosphate. ATP + 3-Phospho-D-glycerate <=> ADP + 3-Phospho-D-glyceroyl phosphate (R01512, EC 2.7.2.3). Catalysed by phosphoglycerate kinase: pgk (GM160_10785).
(3) 3-Phospho-D-glyceroyl phosphate <=> D-Glyceraldehyde 3-phosphate. D-Glyceraldehyde 3-phosphate + Orthophosphate + NAD+ <=> 3-Phospho-D-glyceroyl phosphate + NADH + H+ (R01061, EC 1.2.1.12). Catalysed by glyceraldehyde 3-phosphate dehydrogenase (phosphorylating): gap (GM160_10790).
(4) D-Glyceraldehyde 3-phosphate <=> Glycerone phosphate (R01015, EC 5.3.1.1). Catalysed by triosephosphate isomerase (TIM): GM160_04760.
(5) D-Glyceraldehyde 3-phosphate + Glycerone phosphate <=> D-Fructose 1,6-bisphosphate. D-Fructose 1,6-bisphosphate <=> Glycerone phosphate + D-Glyceraldehyde 3-phosphate (R01068, EC 4.1.2.13). Catalysed by fructose-bisphosphate aldolase, class I: GM160_07175; fructose-bisphosphate aldolase, class II: GM160_10775.
(6) D-Fructose 1,6-bisphosphate => D-Fructose 6-phosphate. D-Fructose 1,6-bisphosphate + H2O <=> D-Fructose 6-phosphate + Orthophosphate (R00762, EC 3.1.3.11). Catalysed by fructose-1,6-bisphosphatase I: GM160_01105.
(7) D-Fructose 6-phosphate + D-Glyceraldehyde 3-phosphate <=> D-Erythrose 4-phosphate + D-Xylulose 5-phosphate (R01067, EC 2.2.1.1). Catalysed by transketolase: tkt (GM160_10795).
(8) D-Erythrose 4-phosphate + Glycerone phosphate => Sedoheptulose 1,7-bisphosphate. Sedoheptulose 1,7-bisphosphate <=> Glycerone phosphate + D-Erythrose 4-phosphate (R01829, EC 4.1.2.13). Catalysed by fructose-bisphosphate aldolase, class I: GM160_07175; fructose-bisphosphate aldolase, class II: GM160_10775.
(9) From the product of step 7: D-Erythrose 4-phosphate + D-Fructose 6-phosphate <=> Sedoheptulose 7-phosphate + D-Glyceraldehyde 3-phosphate. Sedoheptulose 7-phosphate + D-Glyceraldehyde 3-phosphate <=> D-Erythrose 4-phosphate + D-Fructose 6-phosphate (R08575, EC 2.2.1.2). Catalysed by transaldolase: tal (GM160_11475).
(10) From the product of step 8: Sedoheptulose 1,7-bisphosphate => Sedoheptulose 7-phosphate. Reaction R01845. No gene is listed for this step.
(11) Sedoheptulose 7-phosphate + D-Glyceraldehyde 3-phosphate <=> D-Ribose 5-phosphate + D-Xylulose 5-phosphate (R01641, EC 2.2.1.1). Catalysed by transketolase: tkt.
(12) D-Ribose 5-phosphate <=> D-Ribulose 5-phosphate (R01056, EC 5.3.1.6). Catalysed by ribose 5-phosphate isomerase A: rpiA (GM160_02760).
(13) From the product of step 11: D-Xylulose 5-phosphate <=> D-Ribulose 5-phosphate. D-Ribulose 5-phosphate <=> D-Xylulose 5-phosphate (R01529, EC 5.1.3.1). Catalysed by ribulose-phosphate 3-epimerase: GM160_01170.
(14) D-Ribulose 5-phosphate => D-Ribulose 1,5-bisphosphate. ATP + D-Ribulose 5-phosphate <=> ADP + D-Ribulose 1,5-bisphosphate (R01523, EC 2.7.1.19). Catalysed by phosphoribulokinase: GM160_01480.

[Reaction sequence 2]
(1) beta-D-Glucose 6-phosphate => D-Glucono-1,5-lactone 6-phosphate. beta-D-Glucose 6-phosphate + NADP+ <=> D-Glucono-1,5-lactone 6-phosphate + NADPH + H+ (R02736, EC 1.1.1.363, 1.1.1.49). Catalysed by glucose-6-phosphate 1-dehydrogenase: GM160_06535. Alternatively: beta-D-Glucose 6-phosphate + NAD+ <=> D-Glucono-1,5-lactone 6-phosphate + NADH + H+ (R10907, EC 1.1.1.363). Catalysed by glucose-6-phosphate 1-dehydrogenase: GM160_06535.
(2) D-Glucono-1,5-lactone 6-phosphate => 6-Phospho-D-gluconate. D-Glucono-1,5-lactone 6-phosphate + H2O <=> 6-Phospho-D-gluconate (R02035, EC 3.1.1.31). Catalysed by 6-phosphogluconolactonase: pgl (GM160_01565).
(3) 6-Phospho-D-gluconate => D-Ribulose 5-phosphate. 6-Phospho-D-gluconate + NADP+ <=> D-Ribulose 5-phosphate + CO2 + NADPH + H+ (R01528, EC 1.1.1.44). Catalysed by 6-phosphogluconate dehydrogenase: gnd (GM160_06540). Alternatively: 6-Phospho-D-gluconate + NAD+ <=> D-Ribulose 5-phosphate + CO2 + NADH + H+ (R10221, EC 1.1.1.343). Catalysed by 6-phosphogluconate dehydrogenase: gnd.
(4) D-Ribulose 5-phosphate <=> D-Xylulose 5-phosphate. Reaction R01529 (GM160_01170), as in step 13 of reaction sequence 1.
(5) From the product of step 3: D-Ribulose 5-phosphate <=> D-Ribose 5-phosphate. Reaction R01056 (rpiA), as in step 12 of reaction sequence 1.
(6) D-Ribose 5-phosphate + D-Xylulose 5-phosphate <=> Sedoheptulose 7-phosphate + D-Glyceraldehyde 3-phosphate. Reaction R01641 (tkt), as in step 11 of reaction sequence 1.
(7) Sedoheptulose 7-phosphate + D-Glyceraldehyde 3-phosphate <=> D-Erythrose 4-phosphate + D-Fructose 6-phosphate. Reaction R08575 (tal), as in step 9 of reaction sequence 1.
(8) D-Erythrose 4-phosphate + D-Xylulose 5-phosphate <=> D-Fructose 6-phosphate + D-Glyceraldehyde 3-phosphate. Reaction R01067 (tkt), as in step 7 of reaction sequence 1.
(9) D-Fructose 6-phosphate <=> alpha-D-Glucose 6-phosphate. alpha-D-Glucose 6-phosphate <=> D-Fructose 6-phosphate (R13199, EC 5.3.1.9). Catalysed by glucose-6-phosphate isomerase: GM160_06530.
(10) alpha-D-Glucose 6-phosphate <=> beta-D-Glucose 6-phosphate (R02739, EC 5.3.1.9). Catalysed by glucose-6-phosphate isomerase: GM160_06530.

[Reaction sequence 3]
(1) Glycerone phosphate <=> D-Glyceraldehyde 3-phosphate. Reaction R01015 (GM160_04760), as in step 4 of reaction sequence 1.
(2) D-Glyceraldehyde 3-phosphate <=> 3-Phospho-D-glyceroyl phosphate. Reaction R01061 (gap), as in step 3 of reaction sequence 1.
(3) 3-Phospho-D-glyceroyl phosphate <=> 3-Phospho-D-glycerate. Reaction R01512 (pgk), as in step 2 of reaction sequence 1.
(4) 3-Phospho-D-glycerate <=> 2-Phospho-D-glycerate. 2-Phospho-D-glycerate <=> 3-Phospho-D-glycerate (R01518, EC 5.4.2.12). Catalysed by 2,3-bisphosphoglycerate-independent phosphoglycerate mutase: GM160_00640.
(5) 2-Phospho-D-glycerate <=> Phosphoenolpyruvate. 2-Phospho-D-glycerate <=> Phosphoenolpyruvate + H2O (R00658, EC 4.2.1.11). Catalysed by enolase 1/2/3: GM160_04740.
(6) Phosphoenolpyruvate => Pyruvate. ATP + Pyruvate <=> ADP + Phosphoenolpyruvate (R00200, EC 2.7.1.40). Catalysed by pyruvate kinase: GM160_03805, pyk (GM160_10780).

[Reaction sequence 4]
(1) Oxaloacetate + Acetyl-CoA <=> Citrate. Citrate + CoA <=> Acetyl-CoA + H2O + Oxaloacetate (R00351, EC 2.3.3.5). Catalysed by 2-methylcitrate synthase: GM160_10910.
(2) Citrate => Isocitrate. Citrate <=> cis-Aconitate + H2O (R01325, EC 4.2.1.3). Catalysed by aconitate hydratase 2 / 2-methylisocitrate dehydratase: acnB (GM160_07615). Then: Isocitrate <=> cis-Aconitate + H2O (R01900, EC 4.2.1.3). Catalysed by aconitate hydratase 2 / 2-methylisocitrate dehydratase: acnB. Alternatively: Citrate <=> Isocitrate (R01324, EC 4.2.1.3). Catalysed by aconitate hydratase 2 / 2-methylisocitrate dehydratase: acnB.
(3) Isocitrate => 2-Oxoglutarate. Isocitrate + NADP+ <=> Oxalosuccinate + NADPH + H+ (R01899, EC 1.1.1.42). Catalysed by isocitrate dehydrogenase: GM160_02885. Then: Oxalosuccinate <=> 2-Oxoglutarate + CO2 (R00268, EC 1.1.1.42). Catalysed by isocitrate dehydrogenase: GM160_02885. Alternatively: Isocitrate + NADP+ <=> 2-Oxoglutarate + CO2 + NADPH + H+ (R00267, EC 1.1.1.42). Catalysed by isocitrate dehydrogenase: GM160_02885.

[Reaction sequence 5]
(1) Acetyl-CoA <=> Acetyl phosphate. Acetyl-CoA + Orthophosphate <=> CoA + Acetyl phosphate (R00230, EC 2.3.1.8). Catalysed by phosphate acetyltransferase: GM160_03135.
(2) Acetyl phosphate <=> Acetate. ATP + Acetate <=> ADP + Acetyl phosphate (R00315, EC 2.7.2.1). Catalysed by acetate kinase: GM160_10405.

[Reaction sequence 6 (genes listed for only part of it)]
(1) 3-Phospho-D-glycerate => 3-Phosphonooxypyruvate. 3-Phospho-D-glycerate + NAD+ <=> 3-Phosphonooxypyruvate + NADH + H+ (R01513, EC 1.1.1.95). Catalysed by D-3-phosphoglycerate dehydrogenase / 2-oxoglutarate reductase: GM160_08350.
(2) 3-Phosphonooxypyruvate => O-Phospho-L-serine. O-Phospho-L-serine + 2-Oxoglutarate <=> 3-Phosphonooxypyruvate + L-Glutamate (R04173, EC 2.6.1.52). Catalysed by phosphoserine aminotransferase: serC (GM160_08355).
(3) O-Phospho-L-serine => L-Serine. Reaction R00582. No gene is listed for this step.

[Reaction sequence 7 (genes listed for only part of it)]
(1) Phosphoenolpyruvate => Oxaloacetate. Orthophosphate + Oxaloacetate <=> H2O + Phosphoenolpyruvate + CO2 (R00345, EC 4.1.1.31). Catalysed by phosphoenolpyruvate carboxylase: GM160_06545.
(2) Oxaloacetate <=> (S)-Malate. Reaction R00343. No gene is listed for this step.
(3) (S)-Malate <=> Pyruvate + CO2. (S)-Malate + NADP+ <=> Pyruvate + CO2 + NADPH + H+ (R00216, EC 1.1.1.40). Catalysed by malate dehydrogenase (oxaloacetate-decarboxylating)(NADP+): GM160_01415.
(4) Pyruvate => Phosphoenolpyruvate. Reaction R00206. No gene is listed for this step.

[Further reactions]
* Acetyl-CoA => Malonyl-CoA. ATP + Acetyl-CoA + HCO3- <=> ADP + Orthophosphate + Malonyl-CoA (R00742, EC 6.4.1.2). Catalysed by acetyl-CoA carboxylase, biotin carboxylase subunit: accC (GM160_02820); acetyl-CoA carboxylase carboxyl transferase subunit alpha: GM160_07475; acetyl-CoA carboxylase carboxyl transferase subunit beta: GM160_05400; acetyl-CoA carboxylase biotin carboxyl carrier protein: GM160_02825.
* Fumarate <=> (S)-Malate. (S)-Malate <=> Fumarate + H2O (R01082, EC 4.2.1.2). Catalysed by fumarate hydratase, class II: aspA (GM160_09020).
* Pyruvate => Phosphoenolpyruvate. ATP + Pyruvate + H2O <=> AMP + Phosphoenolpyruvate + Orthophosphate (R00199, EC 2.7.9.2). Catalysed by pyruvate, water dikinase: ppsA (GM160_07060).
* Succinate <=> Succinyl-CoA. ATP + Succinate + CoA <=> ADP + Orthophosphate + Succinyl-CoA (R00405, EC 6.2.1.5). Catalysed by succinyl-CoA synthetase alpha subunit: sucD (GM160_10845).
* alpha-D-Glucose => alpha-D-Glucose 6-phosphate. ATP + alpha-D-Glucose <=> ADP + alpha-D-Glucose 6-phosphate (R01786, EC 2.7.1.2). Catalysed by glucokinase: GM160_06950.
* D-Ribulose 1,5-bisphosphate => 2-Phosphoglycolate + 3-Phospho-D-glycerate. D-Ribulose 1,5-bisphosphate + Oxygen <=> 3-Phospho-D-glycerate + 2-Phosphoglycolate (R03140, EC 4.1.1.39). Catalysed by ribulose-bisphosphate carboxylase large chain: GM160_03945; ribulose-bisphosphate carboxylase small chain: GM160_03940.
* Glycine => L-Serine. 5,10-Methylenetetrahydrofolate + Glycine + H2O <=> Tetrahydrofolate + L-Serine (R00945, EC 2.1.2.1). Catalysed by glycine hydroxymethyltransferase: GM160_02275.
* Glycine => Ammonia. Glycine + Tetrahydrofolate + NAD+ <=> 5,10-Methylenetetrahydrofolate + Ammonia + CO2 + NADH + H+ (R01221, EC 1.4.1.27). Catalysed by dihydrolipoyl dehydrogenase: lpdA (GM160_06200); glycine cleavage system H protein: gcvH (GM160_07000).
* Acetate => Acetyl-CoA. ATP + Acetate + CoA <=> AMP + Diphosphate + Acetyl-CoA (R00235, EC 6.2.1.1). Catalysed by acetyl-CoA synthetase: acs (GM160_01700).
* 10-Formyltetrahydrofolate => 5,10-Methenyltetrahydrofolate. 5,10-Methenyltetrahydrofolate + H2O <=> 10-Formyltetrahydrofolate + H+ (R01655, EC 3.5.4.9). Catalysed by methylenetetrahydrofolate dehydrogenase (NADP+) / methenyltetrahydrofolate cyclohydrolase: folD (GM160_08705).
* 5,10-Methenyltetrahydrofolate => 5,10-Methylenetetrahydrofolate. 5,10-Methylenetetrahydrofolate + NADP+ <=> 5,10-Methenyltetrahydrofolate + NADPH (R01220, EC 1.5.1.5). Catalysed by methylenetetrahydrofolate dehydrogenase (NADP+) / methenyltetrahydrofolate cyclohydrolase: folD.
* 5,10-Methylenetetrahydrofolate => 5-Methyltetrahydrofolate. 5-Methyltetrahydrofolate + NAD+ <=> 5,10-Methylenetetrahydrofolate + NADH + H+ (R07168, EC 1.5.1.54). Catalysed by methylenetetrahydrofolate reductase (NADH): metF (GM160_10820).
* Dihydrolipoylprotein => Lipoylprotein. Dihydrolipoylprotein + NAD+ <=> Lipoylprotein + NADH + H+ (R03815, EC 1.8.1.4). Catalysed by dihydrolipoyl dehydrogenase: lpdA.
* L-Serine => O-Acetyl-L-serine. L-Serine + Acetyl-CoA <=> O-Acetyl-L-serine + CoA (R00586, EC 2.3.1.30). Catalysed by serine O-acetyltransferase: cysE (GM160_00415).
* D-Ribose 5-phosphate <=> 5-Phospho-alpha-D-ribose 1-diphosphate. ATP + D-Ribose 5-phosphate <=> AMP + 5-Phospho-alpha-D-ribose 1-diphosphate (R01049, EC 2.7.6.1). Catalysed by ribose-phosphate pyrophosphokinase: GM160_06090.
* (Z)-But-2-ene-1,2,3-tricarboxylate <=> (2S,3R)-3-Hydroxybutane-1,2,3-tricarboxylate. (2S,3R)-3-Hydroxybutane-1,2,3-tricarboxylate <=> (Z)-But-2-ene-1,2,3-tricarboxylate + H2O (R04425, EC 4.2.1.99). Catalysed by aconitate hydratase 2 / 2-methylisocitrate dehydratase: acnB.
* Pyruvate => Acetyl-CoA. Pyruvate + CoA + NAD+ <=> Acetyl-CoA + CO2 + NADH + H+ (R00209, EC 1.2.1.104). Catalysed by pyruvate dehydrogenase E1 component: aceE (GM160_06190); dihydrolipoyl dehydrogenase: lpdA; pyruvate dehydrogenase E2 component (dihydrolipoyllysine-residue acetyltransferase): aceF (GM160_06195).
* 2-Oxoglutarate => Succinyl-CoA. 2-Oxoglutarate + CoA + NAD+ <=> Succinyl-CoA + CO2 + NADH + H+ (R08549, EC 1.2.1.105). Catalysed by dihydrolipoyl dehydrogenase: lpdA.
* alpha-D-Glucose 6-phosphate <=> beta-D-Fructose 6-phosphate (R02740, EC 5.3.1.9). Catalysed by glucose-6-phosphate isomerase: GM160_06530.
* L-Serine => Ammonia + Pyruvate. L-Serine <=> Pyruvate + Ammonia (R00220, EC 4.3.1.19). Catalysed by threonine dehydratase: ilvA (GM160_02765).

The pathway described above: Carbon metabolism - Guyparkeria halophila
KEGG pathway ghl01200
Class: Pathway map

[Modules complete in this genome]
* Citrate cycle, first carbon oxidation, oxaloacetate => 2-oxoglutarate (M00010)
* Glycolysis, core module involving three-carbon compounds (M00002)
* Pentose phosphate pathway (Pentose phosphate cycle) (M00004)
* PRPP biosynthesis, ribose-5P => PRPP (M00005)
* Pentose phosphate pathway, oxidative phase, glucose-6P => ribulose-5P (M00006)
* Pentose phosphate pathway, non-oxidative phase, fructose-6P => ribose-5P (M00007)
* Phosphate acetyltransferase-acetate kinase pathway, acetyl-CoA => acetate (M00579)
* Pyruvate oxidation, pyruvate => acetyl-CoA (M00307)
* Reductive pentose phosphate cycle (Calvin cycle) (M00165)
